One subsystem of RA11 (SystemsBioinformatics/pub-data), a genome-scale metabolic model of Pseudomonas putida KT2440: 3 reactions and 3 genes.

1. cystathionine beta-synthase, EC 4.2.1.22
   L-homocysteine + L-serine ⇌ L-cystathionine + H2O  (system)
   Genes: PP_1113

2. cystathionine gamma-lyase
   L-cystathionine → (2Z)-2-aminobut-2-enoate + L-cysteine + H+  (system)
   Genes: PP_4594

3. 2-iminobutanoate deaminase
   2-iminobutanoate + H+ + H2O → 2-oxobutanoate + ammonium  (system)
   Genes: PP_5303

Subsystem: L-cysteine biosynthesis III (from L-homocysteine)